AGORA2 Escherichia coli P0304777 9, a genome-scale metabolic model of Escherichia coli P0304777 9: subsystems with one or two reactions

Carbon fixation pathways in prokaryotes
1. 3-Hydroxypropionyl-CoA hydro-lyase (3HPCOAHL)
   3-hydroxypropanoyl-CoA(4-) <-> H2O + acryloyl-CoA(4-)  (cytosol)
   Genes: ECP03047779_RS12525 or ECP03047779_RS20535

Benzoate degradation
1. 3-oxoadipyl-CoA thiolase (3OXCOAT), EC 2.3.1.174
   CoA + 3-Oxoadipyl-CoA -> Acetyl-CoA + Succinyl-CoA  (cytosol)

Aminobenzoate degradation
1. 4-Nitrophenyl phosphate phosphohydrolase (4NTPPH2), EC 3.1.3.1, 3.1.3.2, 3.1.3.41
   4-nitrophenyl phosphate(2-) + H2O -> H+ + phosphate + 4-Hydroxynitrobenzene, p-Nitrophenol  (cytosol)
   Genes: ECP03047779_RS01890
2. Acylamide aminohydrolase (BZAMAH), EC 3.5.1.4
   Benzamide + H2O -> benzoate + Ammonium  (cytosol)
   Genes: ECP03047779_RS01145

Beta-alanine metabolism
1. Aminobutyraldehyde Dehydrogenase (ABUTD), EC 1.2.1.-, 1.2.1.19, 1.2.1.3
   4-Aminobutanal + H2O + NAD+ -> 4-Aminobutanoate + 2 H+ + NADH  (cytosol)
   Genes: ECP03047779_RS07990
2. Aspartate 1-Decarboxylase (ASP1DC), EC 4.1.1.11, 4.1.1.15
   L-aspartate + H+ -> beta-alanine + CO2  (cytosol)
   Genes: 1116170.3.129.peg

Transport, extracellular
1. Benzamide diffusion extracellular to periplasm (BZAMtex)
   Benzamide [extracellular space] <-> Benzamide [periplasm]

Biosynthesis of siderophore group nonribosomal peptides
1. isochorismatase (ICHORT), EC 3.3.2.1
   H2O + Isochorismate -> 2,3-Dihydro-2,3-dihydroxybenzoate + Pyruvate  (cytosol)
   Genes: ECP03047779_RS03045
2. 2,3-dihydro-2,3-dihydroxybenzoate dehydrogenase (DHBD), EC 1.3.1.28
   2,3-Dihydro-2,3-dihydroxybenzoate + NAD+ <-> 2,3-Dihydroxybenzoate + H+ + NADH  (cytosol)
   Genes: ECP03047779_RS03050

Nucleotide sugar metabolism
1. Glucose-1-Phosphate Thymidylyltransferase (G1PTT), EC 2.7.7.24
   dTTP + D-Glucose 1-phosphate + H+ -> dTDP-glucose(2-) + Diphosphate  (cytosol)
   Genes: ECP03047779_RS20255 or ECP03047779_RS01790
2. DTDPglucose 4, 6-Dehydratase (TDPGDH), EC 4.2.1.46
   dTDP-glucose(2-) -> dTDP-4-dehydro-6-deoxy-alpha-D-glucose(2-) + H2O  (cytosol)
   Genes: ECP03047779_RS20250

Heparan sulfate degradation
1. B-galactosidase (Lactulose) (GALASE_LACTL)
   H2O + Lactulose -> D-Fructose + D-Galactose  (cytosol)
   Genes: 1116170.3.346_12.peg

tRNA Charging
1. glutamyl-tRNA reductase (GLUTRR), EC 1.2.1.70
   L-Glutamyl-tRNA(Glu) + H+ + NADPH -> L-Glutamate 1-semialdehyde + NADP+ + tRNA (Glu)  (cytosol)
   Genes: ECP03047779_RS06825
2. Glutamyl-tRNA synthetase (GLUTRS), EC 6.1.1.17
   ATP + L-glutamate + tRNA (Glu) -> AMP + L-Glutamyl-tRNA(Glu) + Diphosphate  (cytosol)
   Genes: ECP03047779_RS12760

Miscellaneous
1. Carboxylic Acid Dissociation (H2CO3D), EC 4.2.1.1
   CO2 + H2O <-> H+ + Bicarbonate  (cytosol)
   Genes: ECP03047779_RS00625 or ECP03047779_RS01690

Squalene and cholesterol synthesis
1. Isopentenyl-Diphosphate D-Isomerase (IPDDI), EC 5.3.3.2
   Isopentenyl diphosphate <-> Dimethylallyl diphosphate  (cytosol)
   Genes: ECP03047779_RS15410

Oxidative phosphorylation
1. Inorganic Diphosphatase (PPA), EC 3.6.1.1
   H2O + Diphosphate -> H+ + 2 phosphate  (cytosol)
   Genes: ECP03047779_RS22685

Selenoamino acid metabolism
1. Selenophosphate Synthase (SELNPS), EC 2.7.9.3
   ATP + H2O + Selenide -> AMP + phosphate + Selenophosphate  (cytosol)
   Genes: ECP03047779_RS09635

Naphthalene degradation
1. Acetyl-CoA:acetoacetyl-CoA transferase, alpha subunit (EC 2.8.3.8) (SNCOAT), EC 2.8.3.-
   Naphthyl-2-methyl-succinic acid + Succinyl-CoA <-> Naphthyl-2-methyl-succinyl-CoA + Succinate  (cytosol)
   Genes: (ECP03047779_RS11945 or ECP03047779_RS09260) and (ECP03047779_RS09260 or ECP03047779_RS11940)